One subsystem of AGORA2 Acinetobacter baumannii OIFC111, a genome-scale metabolic model of Acinetobacter baumannii OIFC111, version 2.01: 26 reactions and 35 genes.

- Ethanol + NAD+ <-> Acetaldehyde + H+ + NADH in the cytosol. alcohol dehydrogenase (ethanol) (EC 1.1.1.1, 1.1.1.71), encoded by ACIN5111_RS20435 or ACIN5111_RS06140 or ACIN5111_RS18870 or ACIN5111_RS12615 or ACIN5111_RS11490. Rhea 25293; KEGG R00754; MetaNetX MNXR95725.
- Acetaldehyde + H2O + NAD+ -> Acetate + 2 H+ + NADH in the cytosol. Aldehyde Dehydrogenase (Acetaldehyde, NAD) (EC 1.2.1.3, 1.2.1.5), encoded by ACIN5111_RS18855 or ACIN5111_RS16405 or ACIN5111_RS10230 or ACIN5111_RS15955 or ACIN5111_RS19330 or ACIN5111_RS08115. Rhea 25297; KEGG R00710; MetaNetX MNXR95749.
- Acetate + ATP + CoA -> Acetyl-CoA + AMP + Diphosphate in the cytosol. Acetyl Coenzyme A Synthetase (EC 6.2.1.1), encoded by ACIN5111_RS20955. Rhea 23179; KEGG R00235; MetaNetX MNXR95413.
- S-Acetyldihydrolipoamide + CoA <-> Acetyl-CoA + dihydrolipoamide in the cytosol. pyruvate dehydrogenase (dihydrolipoamide) reversible (EC 2.3.1.12), encoded by ACIN5111_RS19910 or ACIN5111_RS13270. MetaNetX MNXR55828.
- dihydrolipoamide + NAD+ -> H+ + lipoamide + NADH in the cytosol. pyruvate dehydrogenase (dihydrolipoamide dehydrogenase) (EC 1.8.1.4), encoded by ACIN5111_RS12545 or ACIN5111_RS11410 or ACIN5111_RS13265. MetaNetX MNXR55548.
- Acetaldehyde + Thiamine diphosphate <-> Hydroxy ethyl Thiamin diphosphate in the cytosol. Thiamin diphosphate carboxylase, encoded by ACIN5111_RS10240. MetaNetX MNXR73687.
- D-Glyceraldehyde + H2O + NAD+ -> D-glycerate + 2 H+ + NADH in the cytosol. aldehyde dehydrogenase D glyceraldehyde NAD, encoded by ACIN5111_RS08115 or ACIN5111_RS19330 or ACIN5111_RS15955 or ACIN5111_RS10230 or ACIN5111_RS16405 or ACIN5111_RS18855.
- D-Glycerate 2-phosphate <-> H2O + Phosphoenolpyruvate in the cytosol. Enolase (EC 4.2.1.11), encoded by 903935.3.177_3.peg. Rhea 10167; KEGG R00658; MetaNetX MNXR97932.
- ADP + H+ + Phosphoenolpyruvate -> ATP + Pyruvate in the cytosol. Pyruvate Kinase (EC 2.7.1.40), no gene assigned. Rhea 18160; KEGG R00200; MetaNetX MNXR103371.
- L-lactate + NAD+ <-> H+ + NADH + Pyruvate in the cytosol. L-Lactate Dehydrogenase (EC 1.1.1.27), encoded by ACIN5111_RS17910. Rhea 23447; KEGG R00703; MetaNetX MNXR101040.
- ATP + H2O + Pyruvate -> AMP + 2 H+ + Phosphoenolpyruvate + phosphate in the cytosol. phosphoenolpyruvate synthase (EC 2.7.9.2), encoded by ACIN5111_RS18525. MetaNetX MNXR4414.
- ATP + D-Fructose 1-phosphate -> ADP + D-Fructose 1,6-bisphosphate + H+ in the cytosol. fructose-1-phosphate kinase (EC 2.7.1.56), encoded by unknown gene and ACIN5111_RS05730. MetaNetX MNXR2301.
- D-Fructose 1,6-bisphosphate <-> Dihydroxyacetone phosphate + Glyceraldehyde 3-phosphate in the cytosol. Fructose-Bisphosphate Aldolase (EC 4.1.2.13), encoded by 903935.3.1898_5.peg. Rhea 14732; KEGG R01068; MetaNetX MNXR99459.
- Dihydroxyacetone phosphate <-> Glyceraldehyde 3-phosphate in the cytosol. Triose-Phosphate Isomerase (EC 5.3.1.1), encoded by 903935.3.821_45.peg. KEGG R01015; MetaNetX MNXR104918.
- Glyceraldehyde 3-phosphate + NAD+ + phosphate <-> 3-Phospho-D-glyceroyl phosphate + H+ + NADH in the cytosol. Glyceraldehyde-3-Phosphate Dehydrogenase (EC 1.2.1.12, 1.2.1.59), encoded by 903935.3.2362_11.peg or 903935.3.664_13.peg. Rhea 10303; KEGG R01061; MetaNetX MNXR100040.
- Glyceraldehyde 3-phosphate + NADP+ + phosphate <-> 3-Phospho-D-glyceroyl phosphate + H+ + NADPH in the cytosol. D-Glyceraldehyde-3-phosphate:NADP+ oxidoreductase(phosphorylating) (EC 1.2.1.13, 1.2.1.59), encoded by 903935.3.1086_15.peg or 903935.3.664_13.peg. MetaNetX MNXR50925.
- 3-Phospho-D-glycerate + ATP <-> 3-Phospho-D-glyceroyl phosphate + ADP in the cytosol. Phosphoglycerate Kinase (EC 2.7.2.3), encoded by 903935.3.1900_30.peg. Rhea 14804; KEGG R01512; MetaNetX MNXR102538.
- D-Fructose 1,6-bisphosphate + H2O -> D-Fructose 6-phosphate + phosphate in the cytosol. Fructose-Bisphosphatase (EC 3.1.3.11), encoded by 903935.3.1024_8.peg. MetaNetX MNXR99465.
- beta-D-glucose 6-phosphate <-> D-Fructose 6-phosphate in the cytosol. beta-D-Glucose 6-phosphate ketol-isomerase (EC 5.3.1.9), encoded by ACIN5111_RS17935. MetaNetX MNXR82946.
- D-Glucose 6-phosphate <-> D-Fructose 6-phosphate in the cytosol. Glucose-6-Phosphate Isomerase (EC 5.3.1.9), encoded by 903935.3.2713_27.peg. MetaNetX MNXR102535.
- beta D-glucose <-> D-glucose in the cytosol. aldose 1-epimerase (glucose), reversible (EC 5.1.3.3), encoded by ACIN5111_RS19290. MetaNetX MNXR93728.
- GTP + Oxaloacetate -> CO2 + GDP + Phosphoenolpyruvate in the cytosol. Phosphoenolpyruvate Carboxykinase (GTP) (EC 4.1.1.32), encoded by 903935.3.2050_21.peg. MetaNetX MNXR69652.
- ATP + D-Tagatose 6-phosphate -> ADP + H+ + D-Tagatose 1,6-biphosphate in the cytosol. Phosphofructokinase (EC 2.7.1.11), encoded by unknown gene and ACIN5111_RS05730. MetaNetX MNXR4173.
- D-Glycerate 2-phosphate <-> 3-Phospho-D-glycerate in the cytosol. Phosphoglycerate Mutase (EC 5.4.2.1, 5.4.2.11, 5.4.2.12), encoded by 903935.3.3683_34.peg. Rhea 15904; KEGG R01518; MetaNetX MNXR102547.
- D-Glucose 1-phosphate <-> D-Glucose 6-phosphate in the cytosol. Phosphoglucomutase (EC 5.4.2.2, 5.4.2.5, 5.4.2.8), encoded by ACIN5111_RS19700. KEGG R08639; MetaNetX MNXR102548.
- D-Glucose 6-phosphate <-> beta-D-glucose 6-phosphate in the cytosol. alpha-D-Glucose 6-phosphate ketol-isomerase (EC 5.3.1.9), encoded by ACIN5111_RS17935. MetaNetX MNXR69084.

Subsystem: Glycolysis/gluconeogenesis